Pathway: Ubiquinone and other terpenoid-quinone biosynthesis - Stenotrophomonas sp. MYb57
KEGG pathway stem00130
Organism: Stenotrophomonas sp. MYb57 (Prokaryotes > Bacteria > other Gammaproteobacteria > Stenotrophomonas)
Derived from the reference map by orthology, which does not show that the pathway is active here.
Class: Metabolism > Metabolism of cofactors and vitamins

[Ubiquinone biosynthesis, prokaryotes, chorismate (+ polyprenyl-PP) => ubiquinol (module M00117, partly present)]
1. Chorismate <=> 4-Hydroxybenzoate. Reaction R01302. No gene is listed for this step.
2. 4-Hydroxybenzoate + all-trans-Polyprenyl diphosphate => 4-Hydroxy-3-polyprenylbenzoate. all-trans-Polyprenyl diphosphate + 4-Hydroxybenzoate <=> 4-Hydroxy-3-polyprenylbenzoate + Diphosphate (R05000, EC 2.5.1.39). Catalysed by 4-hydroxybenzoate polyprenyltransferase: ubiA (CLM74_20040).
3. 4-Hydroxy-3-polyprenylbenzoate => 2-Polyprenylphenol. Reaction R04985. No gene is listed for this step.
4. 2-Polyprenylphenol => 2-Polyprenyl-6-hydroxyphenol. Reaction R08768. No gene is listed for this step.
5. 2-Polyprenyl-6-hydroxyphenol => 2-Polyprenyl-6-methoxyphenol. 2-Polyprenyl-6-hydroxyphenol + S-Adenosyl-L-methionine <=> 2-Polyprenyl-6-methoxyphenol + S-Adenosyl-L-homocysteine (R08769, EC 2.1.1.222). Catalysed by 2-polyprenyl-6-hydroxyphenyl methylase / 3-demethylubiquinone-9 3-methyltransferase: CLM74_14525.
6. 2-Polyprenyl-6-methoxyphenol => 2-Methoxy-6-all-trans-polyprenyl-1,4-benzoquinol. 2-Polyprenyl-6-methoxyphenol + Oxygen <=> 2-Methoxy-6-all-trans-polyprenyl-1,4-benzoquinol + H2O (R12658, EC 1.14.13.-). Catalysed by 2-octaprenyl-6-methoxyphenol hydroxylase: CLM74_03675.
7. 2-Methoxy-6-all-trans-polyprenyl-1,4-benzoquinol => 5-Methoxy-2-methyl-3-(all-trans-polyprenyl)benzene-1,4-diol. S-Adenosyl-L-methionine + 2-Methoxy-6-all-trans-polyprenyl-1,4-benzoquinol <=> S-Adenosyl-L-homocysteine + 5-Methoxy-2-methyl-3-(all-trans-polyprenyl)benzene-1,4-diol (R09737, EC 2.1.1.201). Catalysed by demethylmenaquinone methyltransferase / 2-methoxy-6-polyprenyl-1,4-benzoquinol methylase: CLM74_18195.
8. 5-Methoxy-2-methyl-3-(all-trans-polyprenyl)benzene-1,4-diol => 3-Demethylubiquinol. 5-Methoxy-2-methyl-3-(all-trans-polyprenyl)benzene-1,4-diol + Reduced acceptor + Oxygen <=> 3-Demethylubiquinol + Acceptor + H2O (R12067, EC 1.14.99.60). Catalysed by 3-demethoxyubiquinol 3-hydroxylase: CLM74_03680; 3-demethoxyubiquinol 3-hydroxylase: CLM74_19465.
9. 3-Demethylubiquinol => Ubiquinol. S-Adenosyl-L-methionine + 3-Demethylubiquinol <=> S-Adenosyl-L-homocysteine + Ubiquinol (R12657, EC 2.1.1.64). Catalysed by 2-polyprenyl-6-hydroxyphenyl methylase / 3-demethylubiquinone-9 3-methyltransferase: CLM74_14525.

[Further reactions]
  Chorismate <=> Isochorismate (R01717, EC 5.4.4.2). Catalysed by isochorismate synthase: CLM74_12445.
  1,4-Dihydroxy-2-naphthoyl-CoA => 1,4-Dihydroxy-2-naphthoate. 1,4-Dihydroxy-2-naphthoyl-CoA + H2O <=> 1,4-Dihydroxy-2-naphthoate + CoA (R07262, EC 3.1.2.28). Catalysed by 1,4-dihydroxy-2-naphthoyl-CoA hydrolase: CLM74_00560.
  Demethylmenaquinol => Menaquinol. Demethylmenaquinol + S-Adenosyl-L-methionine <=> Menaquinol + S-Adenosyl-L-homocysteine (R09736, EC 2.1.1.163). Catalysed by demethylmenaquinone methyltransferase / 2-methoxy-6-polyprenyl-1,4-benzoquinol methylase: CLM74_18195.
  Phylloquinone => Phylloquinol. Phylloquinone + NADH + H+ <=> Phylloquinol + NAD+ (R03816, EC 1.6.5.2). Catalysed by NAD(P)H dehydrogenase (quinone): CLM74_09645, CLM74_10135, CLM74_19105; NAD(P)H dehydrogenase (quinone): CLM74_03855.
  Links 2-Polyprenyl-3-methyl-6-methoxy-1,4-benzoquinone and 2-Polyprenyl-3-methyl-5-hydroxy-6-methoxy-1,4-benzoquinone. 2-Polyprenyl-3-methyl-6-methoxy-1,4-benzoquinone + Reduced acceptor + Oxygen <=> 2-Polyprenyl-3-methyl-5-hydroxy-6-methoxy-1,4-benzoquinone + Acceptor + H2O (R08775, EC 1.14.13.-). Catalysed by 3-demethoxyubiquinol 3-hydroxylase: CLM74_03680; 3-demethoxyubiquinol 3-hydroxylase: CLM74_19465.
  Menaquinone => Menaquinol. Menaquinone + H+ + NADH <=> Menaquinol + NAD+ (R02964, EC 1.6.5.2). Catalysed by NAD(P)H dehydrogenase (quinone): CLM74_09645, CLM74_10135, CLM74_19105; NAD(P)H dehydrogenase (quinone): CLM74_03855.
  3-(4-Hydroxyphenyl)pyruvate => Homogentisate. 3-(4-Hydroxyphenyl)pyruvate + Oxygen <=> Homogentisate + CO2 (R02521, EC 1.13.11.27). Catalysed by 4-hydroxyphenylpyruvate dioxygenase: hppD (CLM74_19615).
  2-Polyprenyl-6-methoxyphenol + Oxygen <=> 2-Polyprenyl-6-methoxy-1,4-benzoquinone + H2O (R08773, EC 1.14.13.-). Catalysed by 2-octaprenyl-6-methoxyphenol hydroxylase: CLM74_03675.
  2-Polyprenyl-6-methoxy-1,4-benzoquinone + S-Adenosyl-L-methionine <=> 2-Polyprenyl-3-methyl-6-methoxy-1,4-benzoquinone + S-Adenosyl-L-homocysteine (R08774). Catalysed by demethylmenaquinone methyltransferase / 2-methoxy-6-polyprenyl-1,4-benzoquinol methylase: CLM74_18195.
